One subsystem of SRR9205619.asm1 (Gibbons-Lab/2021_microbiome_course_data), a genome-scale metabolic model of an organism or community that the file does not name: 9 reactions and 11 genes.
The model file names no subsystems; reactions are grouped by the subsystem or pathway that their identifiers have in BiGG, VMH, KEGG or MetaCyc, so a group may be only a fragment of its pathway.

reaction | equation | compartment | EC | gene rule | PMID
Acetyl CoA C acyltransferase  decanoyl CoA | Acetyl-CoA + Decanoyl CoA <=> 3-Oxododecanoyl-CoA + Coenzyme A | cytosol | 2.3.1.16 | k141_794_2 | -
Acetyl CoA C acyltransferase  dodecanoyl CoA | Acetyl-CoA + Dodecanoyl CoA n C120CoA <=> 3-Oxotetradecanoyl-CoA + Coenzyme A | cytosol | - | k141_794_2 | -
Acyl CoA dehydrogenase  2 methylbutnoyl CoA | 2 2-Methylbutanoyl-CoA + O2 => 2 Trans-2-Methylbut-2-enoyl-CoA + 2 H2O | cytosol | 1.3.99.2 | k141_1750_154 | -
Acyl CoA dehydrogenase  decanoyl CoA | Decanoyl CoA + Nicotinamide adenine dinucleotide <=> Trans-Dec-2-enoyl-CoA + H+ + Nicotinamide adenine dinucleotide - reduced | cytosol | 1.3.99.3 | k141_1750_154 | -
Acyl CoA dehydrogenase  dodecanoyl CoA | Dodecanoyl CoA n C120CoA + Nicotinamide adenine dinucleotide <=> H+ + Nicotinamide adenine dinucleotide - reduced + Trans Dodec 2 enoyl CoA | cytosol | - | k141_1750_154 | -
3 hydroxyacyl CoA dehydratase  3 hydroxydodecanoyl CoA | (S)-3-Hydroxydodecanoyl-CoA <=> H2O + Trans Dodec 2 enoyl CoA | cytosol | 4.2.1.17, 4.2.1.74 | k141_2362_2 | -
Acyl-CoA dehydrogenase (hexadecanoyl-CoA) | Nicotinamide adenine dinucleotide + Palmitoyl-CoA (n-C16:0CoA) <=> H+ + Trans-Hexadec-2-enoyl-CoA + Nicotinamide adenine dinucleotide - reduced | cytosol | - | k141_1750_154 or k141_931_4 | -
3 hydroxyacyl CoA dehydratase  3 hydroxybutanoyl CoA | S 3 Hydroxybutyryl CoA <=> Crotonoyl-CoA + H2O | cytosol | 4.2.1.150, 4.2.1.17, 4.2.1.55 | k141_2362_2 | -
B-ketoacyl synthetase (n-C14:0) | Acetyl-CoA + 17 H+ + 6 Malonyl CoA + 12 Nicotinamide adenine dinucleotide phosphate - reduced => 6 CO2 + 7 Coenzyme A + 5 H2O + 12 Nicotinamide adenine dinucleotide phosphate + Tetradecanoate (n-C14:0) | cytosol | 2.3.1.41 | (k141_1379_84 and k141_216_18 and k141_2369_1 and k141_383_10 and k141_646_2) or (k141_1379_84 and k141_1687_166 and k141_2116_2 and k141_216_18 and k141_383_10 and k141_646_2) | -

Genes: k141_794_2, k141_1750_154, k141_931_4, k141_2362_2, k141_1379_84, k141_216_18, k141_2369_1, k141_383_10, k141_646_2, k141_1687_166, k141_2116_2

Subsystem: Lipids